143387.63 (emmamglass/Bacterial_Pathogens_GENRE_Database): Valine, leucine and isoleucine degradation
Organism: Fusobacterium necrophorum subsp. funduliforme
14 reactions and 11 genes.
The model file names no subsystems; reactions are grouped by the subsystem or pathway that their identifiers have in BiGG, VMH, KEGG or MetaCyc, so a group may be only a fragment of its pathway.
The model names genes by KEGG entries, such as ctc:CTC_01387. These are probably homologs, not this organism's own genes.

1. 2-Methylbutanoyl-Coa:(Acceptor) Oxidoreductase, EC 1.3.8.1, 1.3.99.12, 1.3.99.3
   2-Methylbutyryl-CoA + A <=> Tiglyl-CoA + AH2  (cytosol)
   Genes: ctc:CTC_01387 or cazo:G3A45_00360 or fnf:BSQ88_03265 or acac:EYQ97_00785 or fnu:FN1535 or tfr:BR63_17730 or fnu:FN1424

2. Unsaturated Acyl-Coa Hydratase, EC 4.2.1.17
   2-methyl-3-hydroxy-butyryl-CoA <=> H2O + Tiglyl-CoA  (cytosol)
   Genes: psyg:AK825_07035

3. 2-methylpropanoyl-CoA:(acceptor) 2,3-oxidoreductase, EC 1.3.8.1, 1.3.99.-, 1.3.99.12
   Isobutyryl-CoA + A <=> Methacrylyl-CoA + AH2  (cytosol)
   Genes: ctc:CTC_01387 or cazo:G3A45_00360 or fnf:BSQ88_03265 or acac:EYQ97_00785 or fnu:FN1535 or tfr:BR63_17730 or fnu:FN1424

4. (S)-3-Hydroxyisobutyryl-CoA hydro-lyase, EC 4.2.1.17
   H2O + Methacrylyl-CoA <=> (S)-3-Hydroxyisobutyryl-CoA  (cytosol)
   Genes: psyg:AK825_07035

5. Propionyl-Coa Carboxylase, EC 6.4.1.3
   ATP + Propionyl-CoA + H2CO3 => D-methylmalonyl-CoA + ADP + Phosphate + H+  (cytosol)
   Genes: cfn:CFAL_09165

6. Methylmalonyl-Coa Epimerase, EC 5.1.99.1
   L-methylmalonyl-CoA <=> D-methylmalonyl-CoA  (cytosol)
   Genes: fnf:BSQ88_08515

7. Enoyl-Coa Hydratase, 3-Hydroxyisovaleryl-Coa Forming, EC 4.2.1.17
   Dimethylacryloyl-CoA + H2O <=> 3-Hydroxyisovaleryl-CoA  (cytosol)
   Genes: psyg:AK825_07035

8. L-Isoleucine:2-oxoglutarate aminotransferase, EC 2.6.1.42
   2-Oxoglutarate + L-Isoleucine <=> L-Glutamate + 3MOP  (cytosol)

9. 3-methyl-2-oxobutanoate dehydrogenase, 3-Methyl-2-oxopentanoate transforming, EC 1.2.4.4
   3MOP + TPP + H+ <=> CO2 + 2-Methyl-1-hydroxybutyl-TPP  (cytosol)
   Genes: sta:STHERM_c19760

10. rxn07435, EC 1.2.4.4
   Lipoamide + 2-Methyl-1-hydroxybutyl-TPP <=> S-(2-Methylbutanoyl)-dihydrolipoamide-E + TPP + H+  (cytosol)
   Genes: sta:STHERM_c19760

11. 3-methyl-2-oxobutanoate dehydrogenase, 4-Methyl-2-oxopentanoate transforming, EC 1.2.4.4
   4MOP + TPP + H+ <=> 3-Methyl-1-hydroxybutyl-TPP + CO2  (cytosol)
   Genes: sta:STHERM_c19760

12. rxn07433, EC 1.2.4.4
   Lipoamide + 3-Methyl-1-hydroxybutyl-TPP <=> S-(3-Methylbutanoyl)-dihydrolipoamide-E + TPP + H+  (cytosol)
   Genes: sta:STHERM_c19760

13. 3-methyl-2-oxobutanoate dehydrogenase, 2-Methyl-1-hydroxypropyl-ThPP transforming, EC 1.2.4.4
   2-Methyl-1-hydroxypropyl-TPP + Lipoamide <=> TPP + S-(2-Methylpropionyl)-dihydrolipoamide  (cytosol)
   Genes: sta:STHERM_c19760

14. 3-methyl-2-oxobutanoate dehydrogenase, EC 1.2.4.4
   TPP + H+ + 3-Methyl-2-oxobutanoate <=> CO2 + 2-Methyl-1-hydroxypropyl-TPP  (cytosol)
   Genes: sta:STHERM_c19760

Genes: ctc:CTC_01387, cazo:G3A45_00360, fnf:BSQ88_03265, acac:EYQ97_00785, fnu:FN1535, tfr:BR63_17730, fnu:FN1424, cfn:CFAL_09165, sta:STHERM_c19760, psyg:AK825_07035, fnf:BSQ88_08515